One subsystem of filtered-Reactions.tbl (DriesClose/Validation-PaRMMoSaHN), a genome-scale metabolic model of an organism or community that the file does not name: 36 reactions and 16 genes.

reaction | equation | compartment | EC | gene rule | PMID
ATP phosphohydrolase (protein-secreting) | H2O + ATP → Phosphate + H+ + ADP | cytosol | 7.1.2.2, 3.6.3.14 | (EGBHEG_24755 and EGBHEG_24765) or EGBHEG_01710 or EGBHEG_01930 or EGBHEG_05205 or EGBHEG_05210 or EGBHEG_07350 or EGBHEG_15060 or EGBHEG_15105 or EGBHEG_18725 or EGBHEG_19315 | -
ATP:2'-deoxy-5-hydroxymethylcytidine-5'-diphosphate phosphotransferase | ATP + 2'-Deoxy-5-hydroxymethylcytidine-5'-diphosphate ⇌ ADP + 2'-Deoxy-5-hydroxymethylcytidine-5'-triphosphate | cytosol | 2.7.4.6 | EGBHEG_24165 | -
ATP:UDP phosphotransferase | ATP + UDP ⇌ ADP + UTP | cytosol | 2.7.4.6 | EGBHEG_24165 | -
UTP phosphohydrolase | H2O + UTP → Phosphate + H+ + UDP | cytosol | 3.6.1.15 | - | -
ATP:GDP phosphotransferase | ATP + GDP ⇌ ADP + GTP | cytosol | 2.7.4.6 | EGBHEG_24165 | -
GTP phosphohydrolase (vesicle-releasing) | H2O + GTP → Phosphate + H+ + GDP | cytosol | 3.6.1.15 | - | -
Thiamin diphosphate phosphohydrolase | H2O + TPP → Phosphate + 2 H+ + Thiamine phosphate | cytosol | 3.6.1.15 | - | -
nucleoside-triphosphatase (XTP) | H2O + XTP → Phosphate + H+ + XDP | cytosol | 3.6.1.15 | - | -
ATP:nucleoside-diphosphate phosphotransferase | ATP + NDP ⇌ ADP + NTP | cytosol | 2.7.4.6 | EGBHEG_24165 | -
NTP phosphohydrolase | H2O + NTP → Phosphate + H+ + NDP | cytosol | 3.6.1.15 | - | -
CTP phosphohydrolase | H2O + CTP → Phosphate + H+ + CDP | cytosol | 3.6.1.15 | - | -
ATP:CDP phosphotransferase | ATP + CDP ⇌ ADP + CTP | cytosol | 2.7.4.6 | EGBHEG_24165 | -
2'-Deoxycytidine diphosphate:oxidized-thioredoxin 2'-oxidoreductase | CDP + trdrd → H2O + dCDP + trdox | cytosol | 1.17.4.1 | EGBHEG_24045 and EGBHEG_24050 | -
ATP:dCDP phosphotransferase | ATP + dCDP ⇌ ADP + dCTP | cytosol | 2.7.4.6 | EGBHEG_24165 | -
dCTP aminohydrolase (dUMP-forming) | 2 H2O + dCTP → PPi + H+ + NH3 + dUMP | cytosol | 3.5.4.30 | - | -
ATP:dUMP phosphotransferase | H+ + ATP + dUMP ⇌ ADP + dUDP | cytosol | 2.7.4.12, 2.7.4.13, 2.7.4.9 | EGBHEG_24465 | -
ATP:dUDP phosphotransferase | ATP + dUDP ⇌ ADP + dUTP | cytosol | 2.7.4.6 | EGBHEG_24165 | -
dUTP nucleotidohydrolase | H2O + dUTP → Phosphate + H+ + dUDP | cytosol | 3.6.1.15 | - | -
5,10-Methylenetetrahydrofolate:dUMP C-methyltransferase | 5-10-Methylenetetrahydrofolate + dUMP → Dihydrofolate + dTMP | cytosol | 2.1.1.45 | EGBHEG_06010 | -
ATP:dTMP phosphotransferase | H+ + ATP + dTMP ⇌ ADP + dTDP | cytosol | 2.7.4.12, 2.7.4.13, 2.7.4.9 | EGBHEG_24465 | -
ATP:dTDP phosphotransferase | ATP + dTDP ⇌ ADP + TTP | cytosol | 2.7.4.6 | EGBHEG_24165 | -
NUCLEOSIDE-TRIPHOSPHATASE-RXN | H2O + TTP → Phosphate + H+ + dTDP | cytosol | 3.6.1.15 | - | -
TMDSf | 5-10-Methylenetetrahydrofolate + dUMP + FMNH2 ⇌ H+ + FMN + Tetrahydrofolate + dTMP | cytosol | 2.1.1.45 | EGBHEG_06010 | -
nucleoside triphosphate phosphohydrolase | H2O + dCTP → Phosphate + H+ + dCDP | cytosol | 3.6.1.15 | - | -
2'-Deoxyribonucleoside diphosphate:oxidized-thioredoxin 2'-oxidoreductase | H2O + trdox + 2'-Deoxyribonucleoside diphosphate ⇌ trdrd + Ribonucleoside diphosphate | cytosol | 1.17.4.1 | EGBHEG_24045 and EGBHEG_24050 | -
2'-Deoxyadenosine 5'-diphosphate:oxidized-thioredoxin 2'-oxidoreductase | ADP + trdrd → H2O + dADP + trdox | cytosol | 1.17.4.1 | EGBHEG_24045 and EGBHEG_24050 | -
ATP:dADP phosphotransferase | ATP + dADP ⇌ ADP + dATP | cytosol | 2.7.4.6 | EGBHEG_24165 | -
nucleoside triphosphate phosphohydrolase | H2O + dATP → Phosphate + H+ + dADP | cytosol | 3.6.1.15 | - | -
2'-Deoxyguanosine 5'-diphosphate:oxidized-thioredoxin 2'-oxidoreductase | GDP + trdrd → H2O + dGDP + trdox | cytosol | 1.17.4.1 | EGBHEG_24045 and EGBHEG_24050 | -
ATP:dGDP phosphotransferase | ATP + dGDP ⇌ ADP + dGTP | cytosol | 2.7.4.6 | EGBHEG_24165 | -
nucleoside triphosphate phosphohydrolase | H2O + dGTP → Phosphate + H+ + dGDP | cytosol | 3.6.1.15 | - | -
2'-Deoxyuridine 5'-diphosphate:oxidized-thioredoxin 2'-oxidoreductase | UDP + trdrd → H2O + dUDP + trdox | cytosol | 1.17.4.1 | EGBHEG_24045 and EGBHEG_24050 | -
ITP phosphohydrolase | H2O + ITP → Phosphate + H+ + IDP | cytosol | 3.6.1.15 | - | -
ATP:IDP phosphotransferase | ATP + IDP ⇌ ADP + ITP | cytosol | 2.7.4.6 | EGBHEG_24165 | -
ATP:dIDP phosphotransferase | ATP + dIDP ⇌ ADP + dITP | cytosol | 2.7.4.6 | EGBHEG_24165 | -
nucleoside-triphosphatase (dITP) | H2O + dITP → Phosphate + H+ + dIDP | cytosol | 3.6.1.15 | - | -

Genes: EGBHEG_24755, EGBHEG_24765, EGBHEG_01710, EGBHEG_01930, EGBHEG_05205, EGBHEG_05210, EGBHEG_07350, EGBHEG_15060, EGBHEG_15105, EGBHEG_18725, EGBHEG_19315, EGBHEG_24165, EGBHEG_24465, EGBHEG_06010, EGBHEG_24045, EGBHEG_24050

Subsystem: pyrimidine deoxyribonucleotides de novo biosynthesis IV